One subsystem of Bdellovibrio bacteriovorus HD100 SEED model (ModelSEED/ProjectNotebooks), a genome-scale metabolic model of Bdellovibrio bacteriovorus HD100: 3 reactions and 2 genes.

1. ATP:(d)GMP phosphotransferase, EC 2.7.4.8
   ATP + dGMP ⇌ ADP + dGDP  (cytosol)
   Genes: peg.1423

2. ATP:(d)GMP phosphotransferase, EC 2.7.4.8
   ATP + GMP ⇌ ADP + GDP  (cytosol)
   Genes: peg.1423

3. D-Glyceraldehyde-3-phosphate ketol-isomerase, EC 5.3.1.1
   Glyceraldehyde3-phosphate ⇌ Glycerone-phosphate  (cytosol)
   Genes: peg.957

Subsystem: MLST